A KEGG organism pathway
Organism: Pararhodospirillum photometricum (Prokaryotes > Bacteria > Alphaproteobacteria > Pararhodospirillum)
Genes are placed on KEGG's reference pathway by orthology. The organism may not use every step.
Only part of this genome's gene assignments is listed here.

Reactions
- Nitrogen => Ammonia. 16 ATP + Nitrogen + 8 Reduced ferredoxin + 8 H+ + 16 H2O <=> 16 Orthophosphate + 16 ADP + 8 Oxidized ferredoxin + 2 Ammonia + Hydrogen (R05185, EC 1.18.6.1). Catalysed by nitrogenase delta subunit: RSPPHO_00488; nitrogenase molybdenum-iron protein alpha chain: RSPPHO_00489, RSPPHO_02583, RSPPHO_03137; nitrogenase molybdenum-iron protein beta chain: RSPPHO_00487, RSPPHO_02582, RSPPHO_03136.

Name of this pathway: Nitrogen cycle - Pararhodospirillum photometricum
KEGG pathway rpm01310
Class: Pathway map

This map is essentially the same as map00910 Nitrogen metabolism, but an emphasis here is how chemical compounds are transformed as a biogeochemical cycle and how different microorganisms are involved in specific transformation processes represented by KEGG module M numbers. They include: nitrogen fixation of converting atmospheric nitrogen to ammonia by diazotrophs, such as Rhizobium and Klebsiella, nitrification or oxidation of ammonia to nitrite and nitrate by denitrifying bacteria, such as Nitrosospira, denitrification or reduction of nitrate ultimately to molecular nitrogen by denitrifying bacteria, such as Pseudomonas, dissimilatory nitrate reduction from nitrate to ammonia by many bacteria including Enterobacteria, and annamox or anaerobic ammonium oxidation for conversion of nitrite and ammonium ion directly to molecular nitrogen by certain Planctomycetota. In the nitrogen cycle, eukaryotes are involved only in the energy-consuming assimilatory nitrate reduction. More details of organism groups responsible for each transformation step can be viewed from Taxonomy mapping.
